Glyoxylate and dicarboxylate metabolism in an organism or community that the file does not name
Subsystem of SRR9206120.asm1 (Gibbons-Lab/2021_microbiome_course_data), a genome-scale metabolic model of an organism or community that the file does not name. It holds 3 reactions and 5 genes.
The model file names no subsystems; reactions are grouped by the subsystem or pathway that their identifiers have in BiGG, VMH, KEGG or MetaCyc, so a group may be only a fragment of its pathway.

1. 2-dehydro-3-deoxy-phosphogluconate aldolase (DDPGA), EC 4.1.3.16, 4.1.3.42
   4 Hydroxy 2 oxoglutarate ⇌ Glyoxylate + Pyruvate  (cytosol)
   Genes: k141_65_30

2. Glyoxylate oxidase (GLXO1)
   Glyoxylate + H2O + Nicotinamide adenine dinucleotide → 2 H+ + Nicotinamide adenine dinucleotide - reduced + Oxalate  (cytosol)
   Genes: k141_95_25

3. (3R)-3-Hydroxybutanoyl-CoA hydro-lyase (HBCHLR), EC 4.2.1.55
   (R)-3-Hydroxybutyryl-CoA ⇌ Crotonoyl-CoA + H2O  (cytosol)
   Genes: k141_102_22 or k141_60_58 or k141_7_58